One subsystem of YL44 (AGStecher/OMM12-Resource), a genome-scale metabolic model of Akkermansia muciniphila: 6 reactions and 5 genes.

1. (R)-3-Hydroxytetradecanoly-[acyl-carrier-protein]:UDP-N-acetyl-glucosamine 3-O-(3-hydroxytetradecanoyl)transferase, EC 2.3.1.129
   UDP-N-acetylglucosamine + HMA -> UDP-3-O-(beta-hydroxymyristoyl)-N-acetylglucosamine + ACP  (cytosol)
   Genes: QQR32335_1

2. UDP-3-O-[(3R)-3-hydroxymyristoyl]-N-acetylglucosamine amidohydrolase, EC 3.5.1.108
   H2O + UDP-3-O-(beta-hydroxymyristoyl)-N-acetylglucosamine <-> Acetate + UDP-3-O-(beta-hydroxymyristoyl)-D-glucosamine  (cytosol)
   Genes: QQR33999_1

3. (3R)-3-hydroxymyristoyl-[acyl-carrier protein]:UDP-3-O-[(3R)-3-hydroxymyristoyl]-alpha-D-glucosamine N-acetyltransferase, EC 2.3.1.191
   UDP-3-O-(beta-hydroxymyristoyl)-D-glucosamine + HMA -> H+ + UDP-2,3-bis(3-hydroxytetradecanoyl)glucosamine + ACP  (cytosol)
   Genes: QQR32543_1

4. UDP-2,3-bis[(3R)-3-hydroxymyristoyl]-alpha-D-glucosamine 2,3-bis[(3R)-3-hydroxymyristoyl]-beta-D-glucosaminyl 1-phosphate phosphohydrolase, EC 3.6.1.54
   H2O + UDP-2,3-bis(3-hydroxytetradecanoyl)glucosamine -> 2 H+ + UMP + Lipid X  (cytosol)

5. UDP-2,3-bis(3-hydroxytetradecanoyl)glucosamine:2,3-bis-(3-hydroxytetradecanoyl)-alpha-D-glucosaminyl-1-phosphate 2,3-bis(3-hydroxytetradecanoyl)-glucosaminyltransferase, EC 2.4.1.182
   UDP-2,3-bis(3-hydroxytetradecanoyl)glucosamine + Lipid X <-> UDP + Lipid A disaccharide  (cytosol)
   Genes: QQR34121_1

6. ATP:2,3,2',3'-tetrakis(3-hydroxytetradecanoyl)-D-glucosaminyl-beta-D-1,6-glucosaminyl-alpha-phosphate 4-O'-phosphotransferase, EC 2.7.1.130
   ATP + Lipid A disaccharide -> H+ + ADP + Lipid IV(A)  (cytosol)
   Genes: QQR32701_1

Genes: QQR33999_1, QQR34121_1, QQR32701_1, QQR32543_1, QQR32335_1

Subsystem: lipid IVA biosynthesis